Cardiolipin Biosynthesis CL(i-12:0/i-18:0/23:0/25:0) (PW480470)

Organism: Homo sapiens
Category: Metabolic

Summary
Cardiolipin (CL) is an important component of the inner mitochondrial membrane where it constitutes about 20% of the total lipid composition. It is essential for the optimal function of numerous enzymes that are involved in mitochondrial energy metabolism (Wikipedia). Cardiolipin biosynthesis occurs mainly in the mitochondria, but there also exists an alternative synthesis route for CDP-diacylglycerol that takes place in the endoplasmic reticulum. This second route may supplement this pathway. All membrane-localized enzymes are coloured dark green in the image. First, dihydroxyacetone phosphate (or glycerone phosphate) from glycolysis is used by the cytosolic enzyme glycerol-3-phosphate dehydrogenase [NAD(+)] to synthesize sn-glycerol 3-phosphate. Second, the mitochondrial outer membrane enzyme glycerol-3-phosphate acyltransferase esterifies an acyl-group to the sn-1 position of sn-glycerol 3-phosphate to form 1-acyl-sn-glycerol 3-phosphate (lysophosphatidic acid or LPA). Third, the enzyme 1-acyl-sn-glycerol-3-phosphate acyltransferase converts LPA into phosphatidic acid (PA or 1,2-diacyl-sn-glycerol 3-phosphate) by esterifying an acyl-group to the sn-2 position of the glycerol backbone. PA is then transferred to the inner mitochondrial membrane to continue cardiolipin synthesis. Fourth, magnesium-dependent phosphatidate cytidylyltransferase catalyzes the conversion of PA into CDP-diacylglycerol. Fifth, CDP-diacylglycerol--glycerol-3-phosphate 3-phosphatidyltransferase synthesizes phosphatidylglycerophosphate (PGP). Sixth, phosphatidylglycerophosphatase and protein-tyrosine phosphatase dephosphorylates PGP to form phosphatidylglycerol (PG). Last, cardiolipin synthase catalyzes the synthesis of cardiolipin by transferring a phosphatidyl group from a second CDP-diacylglycerol to PG. It requires a divalent metal cation cofactor.

Proteins
Glycerol-3-phosphate dehydrogenase [NAD(+)], cytoplasmic (GPD1, P21695); 1-Acyl-sn-glycerol-3-phosphate acyltransferase epsilon (AGPAT5, Q9NUQ2); Phosphatidate cytidylyltransferase 2 (CDS2, O95674); CDP-diacylglycerol--glycerol-3-phosphate 3-phosphatidyltransferase, mitochondrial (PGS1, Q32NB8); Phosphatidylglycerophosphatase and protein-tyrosine phosphatase 1 (PTPMT1, Q8WUK0); Cardiolipin synthase (CRLS1, Q9UJA2); Glycerol-3-phosphate acyltransferase

Genes in the diagram
GPAM

Metabolites
CDP-DG(i-12:0/i-18:0); Coenzyme A; Cytidine monophosphate; Cytidine triphosphate; Dihydroxyacetone phosphate; Glycerol 3-phosphate; Hydrogen Ion; Isododecanoyl-CoA; Isooctadecanoyl-CoA; LysoPA(i-12:0/0:0); NAD; NADH; PA(i-12:0/i-18:0); PG(16:0/16:0); PGP(i-12:0/i-18:0); Phosphate; Pyrophosphate; Water

Reactions among these elements
1. Dihydroxyacetone phosphate + NADH => Glycerol 3-phosphate + NAD; catalyst: Glycerol-3-phosphate dehydrogenase [NAD(+)], cytoplasmic (GPD1)
2. Isododecanoyl-CoA + Glycerol 3-phosphate => Coenzyme A + LysoPA(i-12:0/0:0); catalyst: Glycerol-3-phosphate acyltransferase (GPAM)
3. LysoPA(i-12:0/0:0) + Isooctadecanoyl-CoA => PA(i-12:0/i-18:0) + Coenzyme A; catalyst: 1-Acyl-sn-glycerol-3-phosphate acyltransferase epsilon (AGPAT5)
4. Cytidine triphosphate + PA(i-12:0/i-18:0) => Pyrophosphate + CDP-DG(i-12:0/i-18:0); catalyst: Phosphatidate cytidylyltransferase 2 (CDS2)
5. CDP-DG(i-12:0/i-18:0) + Glycerol 3-phosphate => PGP(i-12:0/i-18:0) + Cytidine monophosphate; catalyst: CDP-diacylglycerol--glycerol-3-phosphate 3-phosphatidyltransferase, mitochondrial (PGS1)

References
PMID 16678169, PMID 21173190, PMID 22409430, PMID 18238778, PMID 16460752